filtered-Reactions.tbl (DriesClose/Validation-PaRMMoSaHN): L-isoleucine biosynthesis V
Organism: an organism or community that the file does not name
3 reactions and 1 gene.

reaction | equation | compartment | EC | gene rule | PMID
L-Leucine:2-oxoglutarate aminotransferase | 2-Oxoglutarate + L-Leucine <-> L-Glutamate + 4MOP | cytosol | 2.6.1.42 | NOEMGP_12645 | -
L-Valine:2-oxoglutarate aminotransferase | 2-Oxoglutarate + L-Valine <-> L-Glutamate + 3-Methyl-2-oxobutanoate | cytosol | 2.6.1.42 | NOEMGP_12645 | -
L-Isoleucine:2-oxoglutarate aminotransferase | 2-Oxoglutarate + L-Isoleucine <-> L-Glutamate + 3MOP | cytosol | 2.6.1.42 | NOEMGP_12645 | -